One subsystem of refData_noConstraints (opencobra/cobratoolbox), a genome-scale metabolic model of Homo sapiens: 27 reactions and 31 genes.

1. Fucokinase, EC 2.7.1.52
   ATP + L-fucose → ADP + H+ + L-Fucose 1-phosphate  (cytosol)
   Genes: FCSK
   Note: kh 1/6/03 NCD

2. fucose-1-phosphate guanylyltransferase, EC 2.7.7.30
   H+ + GTP + L-Fucose 1-phosphate ⇌ Diphosphate + GDP-L-fucose(2-)  (cytosol)
   Genes: (FPGT) or (TNNI3K)

3. hexokinase (D-mannose:ATP), EC 2.7.1.7
   ATP + D-Mannose → ADP + H+ + D-Mannose 6-phosphate  (cytosol)
   Genes: (HK1) or (GCK) or (HK1) or (GCK) or (HK1) or (HK2) or (HK1) or (HK1) or (HK3) or (HKDC1) or (GCK)
   Evidence: PMID 4557975
   Note: D-Glucose, D-mannose, D-fructose, sorbitol and D-glucosamine can act as acceptors; ITP and dATP can act as donors. The liver isoenzyme has sometimes been called glucokinase. also active in ecoli PMID: 4557975

4. mannose-6-phosphate isomerase, EC 5.3.1.8
   D-Mannose 6-phosphate ⇌ D-Fructose 6-phosphate  (cytosol)
   Genes: MPI

5. 6-phosphofructo-2-kinase, EC 2.7.1.105
   ATP + D-Fructose 6-phosphate → ADP + H+ + beta-D-fructofuranose 2,6-bisphosphate(4-)  (cytosol)
   Genes: (PFKFB4) or (PFKFB1) or (PFKFB3) or (PFKFB2)

6. Fructose-2,6-bisphosphate 2-phosphatase, EC 3.1.3.46
   H2O + beta-D-fructofuranose 2,6-bisphosphate(4-) → phosphate + D-Fructose 6-phosphate  (cytosol)
   Genes: (FBP1) or (PFKFB4) or (PFKFB1) or (PFKFB3) or (PFKFB2) or (FBP2)

7. UTP:D-fructose-6-phosphate 1-phosphotransferase EC:2.7.1.11
   UTP + D-Fructose 6-phosphate → H+ + UDP + D-Fructose 1,6-bisphosphate  (cytosol)
   Genes: PFKL
   Evidence: PMID 11945275, 4276999

8. phosphomannomutase, EC 5.4.2.8
   D-Mannose 1-phosphate ⇌ D-Mannose 6-phosphate  (cytosol)
   Genes: (PMM1) or (PGM2) or (PMM2)

9. mannose-1-phosphate guanylyltransferase (GDP), EC 2.7.7.22
   H+ + GDP + D-Mannose 1-phosphate → phosphate + GDP-alpha-D-mannose(2-)  (cytosol)
   Genes: (GMPPA) or (GMPPA) or (GMPPB) or (GMPPB)

10. GDP-D-mannose dehydratase, EC 4.2.1.47
   GDP-alpha-D-mannose(2-) → H2O + GDP-4-dehydro-6-deoxy-alpha-D-mannose(2-)  (cytosol)
   Genes: GMDS

11. GDP-L-fucose synthase, EC 1.1.1.271
   H+ + NADPH + GDP-4-dehydro-6-deoxy-alpha-D-mannose(2-) → NADP+ + GDP-L-fucose(2-)  (cytosol)
   Genes: GFUS
   Note: Both human and Escherichia coli enzymes can use NADH in place of  NADPH to a slight extent. IT

12. GTP:alpha-D-mannose-1-phosphate guanylyltransferase Fructose and mannose metabolism EC:2.7.7.13
   H+ + GTP + D-Mannose 1-phosphate ⇌ Diphosphate + GDP-alpha-D-mannose(2-)  (cytosol)
   Genes: GMPPA or GMPPB
   Evidence: PMID 10025667, 8549746, 9451026

13. Glycolysis / Glyconeogenesis EC:2.7.1.1
   D-Mannose + ITP(3-) → H+ + IDP(3-) + D-Mannose 6-phosphate  (cytosol)
   Genes: HK1 or HK2 or HK3
   Evidence: PMID 16906315, 7061426, 7150652, 8717435

14. Glycolysis / Glyconeogenesis EC:2.7.1.1
   D-Mannose + dATP → H+ + D-Mannose 6-phosphate + dADP  (cytosol)
   Genes: HK1 or HK2 or HK3
   Evidence: PMID 16906315, 7061426, 7150652, 8717435

15. RE0864
   ATP + 1-deoxy-1-(N6-lysino)-D-fructose ⇌ ADP + H+ + fructoselysine 3-phosphate  (cytosol)
   Evidence: PMID 11016445

16. RE0875
   ATP + fructoseglycine ⇌ ADP + H+ + fructoseglycine ketone 3-phosphate  (cytosol)
   Evidence: PMID 11016445

17. RE1508
   ATP + D-Mannose 1-phosphate ⇌ ADP + H+ + D-Mannose 1,6-bisphosphate  (cytosol)
   Evidence: PMID 10085245

18. D-Fructose 1-phosphate D-glyceraldehyde-3-phosphate-lyase, EC 4.1.2.13
   D-Fructose 1-phosphate ⇌ Dihydroxyacetone phosphate + D-Glyceraldehyde  (cytosol)
   Genes: (ALDOA) or (ALDOA) or (ALDOA) or (ALDOB) or (ALDOC)

19. triokinase, EC 2.7.1.28
   ATP + D-Glyceraldehyde → ADP + H+ + Glyceraldehyde 3-phosphate  (cytosol)

20. hexokinase (D-fructose:ATP), EC 2.7.1.1
   ATP + D-Fructose → ADP + H+ + D-Fructose 6-phosphate  (cytosol)
   Genes: (GCK) or (GCK) or (HK1) or (HK1) or (HK3) or (HK1) or (HK2) or (GCK) or (HK1) or (HKDC1) or (HK1)
   Note: D-Glucose, D-mannose, D-fructose, sorbitol and D-glucosamine can act as acceptors; ITP and dATP can act as donors. The liver isoenzyme has sometimes been called glucokinase. Same as 2.7.1.4

21. ketohexokinase, EC 2.7.1.3
   ATP + D-Fructose → ADP + H+ + D-Fructose 1-phosphate  (cytosol)
   Genes: (KHK) or (KHK)

22. D-sorbitol dehydrogenase (D-fructose producing), EC 1.1.1.14
   NAD+ + D-glucitol → H+ + NADH + D-Fructose  (cytosol)
   Genes: SORD
   Evidence: PMID 14965227

23. Glycolysis / Glyconeogenesis EC:2.7.1.1
   ITP(3-) + D-Fructose → H+ + IDP(3-) + D-Fructose 6-phosphate  (cytosol)
   Genes: HK1 or HK2 or HK3
   Evidence: PMID 16906315, 7061426, 7150652, 8717435

24. Glycolysis / Glyconeogenesis EC:2.7.1.1
   dATP + D-Fructose → H+ + dADP + D-Fructose 6-phosphate  (cytosol)
   Genes: HK1 or HK2 or HK3
   Evidence: PMID 16906315, 7061426, 7150652, 8717435

25. D-sorbitol reductase, EC 1.1.1.21
   H+ + NADPH + D-glucose → NADP+ + D-glucitol  (cytosol)
   Genes: (AKR7A2) or (AKR1A1) or (AKR1B1) or (AKR1A1)
   Evidence: PMID 12071861, 9823300

26. RE1342, EC 1.1.1.21
   NAD+ + D-glucitol ⇌ H+ + NADH + D-glucose  (cytosol)
   Evidence: PMID 9537432
   Note: IT - fixed proton

27. RE2782
   ATP + D-glucitol ⇌ ADP + H+ + sorbitol 3-phosphate  (cytosol)
   Evidence: PMID 2211634

Subsystem: Fructose and mannose metabolism